ethanolamine utilization in an organism or community that the file does not name
Subsystem of Cecum.out.p_ctg.gfa.seq.fa.len.circular.fa.009 (ParkinsonLab/ChickenGIT_modeling), a genome-scale metabolic model of an organism or community that the file does not name. It holds 21 reactions and 5 genes.

1. ATP:acetate phosphotransferase (rxn00225_c0), EC 2.7.2.1
   ATP + Acetate <-> ADP + Acetylphosphate  (cytosol)
   Genes: Cecum_out_p_ctg_gfa_seq_fa_len_circular__42084_40918

2. acetyl-CoA:phosphate acetyltransferase (rxn00173_c0), EC 2.3.1.8
   Phosphate + Acetyl-CoA <-> CoA + Acetylphosphate  (cytosol)
   Genes: Cecum_out_p_ctg_gfa_seq_fa_len_circular__43121_42132

3. Ethanol:NAD+ oxidoreductase (rxn00543_c0), EC 1.1.1.1
   NAD + Ethanol <-> H+ + NADH + Acetaldehyde  (cytosol)
   Genes: Cecum_out_p_ctg_gfa_seq_fa_len_circular__1164390_1166792

4. acetaldehyde:NAD+ oxidoreductase (CoA-acetylating) (rxn00171_c0), EC 1.2.1.10
   NAD + CoA + Acetaldehyde <-> H+ + NADH + Acetyl-CoA  (cytosol)
   Genes: Cecum_out_p_ctg_gfa_seq_fa_len_circular__1164390_1166792

5. Glycerol:NAD+ oxidoreductase (rxn00763_c0), EC 1.1.1.1
   NAD + Glycerol <-> H+ + NADH + D-Glyceraldehyde  (cytosol)
   Genes: Cecum_out_p_ctg_gfa_seq_fa_len_circular__1164390_1166792

6. butanal:NAD+ oxidoreductase (CoA-acylating) (rxn00869_c0), EC 1.2.1.57
   NAD + CoA + Butanal <-> H+ + NADH + Butyryl-CoA  (cytosol)
   Genes: Cecum_out_p_ctg_gfa_seq_fa_len_circular__1164324_1166786

7. Retinol:NAD+ oxidoreductase (rxn01530_c0), EC 1.1.1.1
   NAD + Retinol <-> H+ + NADH + Retinal  (cytosol)
   Genes: Cecum_out_p_ctg_gfa_seq_fa_len_circular__1164390_1166792

8. Propane-1,3-diol:NAD+ 1-oxidoreductase (rxn01710_c0), EC 1.1.1.1
   H+ + NADH + Propanal <-> NAD + Optal  (cytosol)
   Genes: Cecum_out_p_ctg_gfa_seq_fa_len_circular__1164390_1166792 or Cecum_out_p_ctg_gfa_seq_fa_len_circular__183885_182737

9. Phenylethylalcohol:NAD+ oxidoreductase (rxn01902_c0), EC 1.1.1.1
   NAD + 2-phenylethanol <-> H+ + NADH + alpha-Tolualdehyde  (cytosol)
   Genes: Cecum_out_p_ctg_gfa_seq_fa_len_circular__1164390_1166792

10. 4-Hydroxyphenylethanol:NAD+ oxidoreductase (rxn02996_c0), EC 1.1.1.1
   NAD + Tyrosol <-> H+ + NADH + 4-Hydroxyphenylacetaldehyde  (cytosol)
   Genes: Cecum_out_p_ctg_gfa_seq_fa_len_circular__1164390_1166792

11. rxn03282 (rxn03282_c0), EC 1.1.1.1
   NAD + 5beta-Cholestane-3alpha,7alpha,26-triol <-> H+ + NADH + 3alpha,7alpha-Dihydroxy-5beta-cholestan-26-al  (cytosol)
   Genes: Cecum_out_p_ctg_gfa_seq_fa_len_circular__1164390_1166792

12. 3,4-Dihydroxyphenylethyleneglycol:NAD+ oxidoreductase (rxn03333_c0), EC 1.1.1.1
   NAD + 3,4-Dihydroxyphenylethyleneglycol <-> H+ + NADH + 3,4-Dihydroxymandelaldehyde  (cytosol)
   Genes: Cecum_out_p_ctg_gfa_seq_fa_len_circular__1164390_1166792

13. 3-Methylbutanol:NAD(P) oxidoreductase (rxn03955_c0), EC 1.1.1.1
   NAD + Isoamyl alcohol <-> H+ + NADH + 3-Methylbutanal  (cytosol)
   Genes: Cecum_out_p_ctg_gfa_seq_fa_len_circular__1164390_1166792

14. 1-hydroxymethylnaphthalene:NAD+ oxidoreductase (rxn04726_c0), EC 1.1.1.1
   NAD + 1-Naphthalenemethanol <-> H+ + NADH + 1-Naphthaldehyde  (cytosol)
   Genes: Cecum_out_p_ctg_gfa_seq_fa_len_circular__1164390_1166792

15. (2-naphthyl)methanol:NAD+ oxidoreductase (rxn04736_c0), EC 1.1.1.1
   NAD + (2-Naphthyl)methanol <-> H+ + NADH + 2-Naphthaldehyde  (cytosol)
   Genes: Cecum_out_p_ctg_gfa_seq_fa_len_circular__1164390_1166792

16. Trichloroethanol:NAD+ oxidoreductase (rxn04908_c0), EC 1.1.1.1
   H+ + NADH + Chloral hydrate -> H2O + NAD + Trichloroethanol  (cytosol)
   Genes: Cecum_out_p_ctg_gfa_seq_fa_len_circular__1164390_1166792

17. alcophosphamide:NAD+ oxidoreductase (rxn11809_c0), EC 1.1.1.1
   H+ + NADH + Aldophosphamide <-> NAD + Alcophosphamide  (cytosol)
   Genes: Cecum_out_p_ctg_gfa_seq_fa_len_circular__1164390_1166792

18. 2-phenyl-1,3-propanediol monocarbamate:NAD+ oxidoreductase (rxn11834_c0), EC 1.1.1.1
   NAD + 2-Phenyl-1,3-propanediol monocarbamate <-> H+ + NADH + 3-Carbamoyl-2-phenylpropionaldehyde  (cytosol)
   Genes: Cecum_out_p_ctg_gfa_seq_fa_len_circular__1164390_1166792

19. 4-hydroxy-5-phenyltetrahydro-1,3-oxazin-2-one:NAD+ oxidoreductase (rxn11838_c0), EC 1.1.1.1
   NAD + 4-Hydroxy-5-phenyltetrahydro-1,3-oxazin-2-one <-> H+ + NADH + 5-Phenyl-1,3-oxazinane-2,4-dione  (cytosol)
   Genes: Cecum_out_p_ctg_gfa_seq_fa_len_circular__1164390_1166792

20. trans-3-Chloro-2-propene-1-ol:NAD+ oxidoreductase (rxn14054_c0), EC 1.1.1.1
   NAD + trans-3-Chloro-2-propene-1-ol <-> H+ + NADH + 3-Chloroallyl aldehyde  (cytosol)
   Genes: Cecum_out_p_ctg_gfa_seq_fa_len_circular__1164390_1166792

21. cis-3-Chloro-2-propene-1-ol:NAD+ oxidoreductase (rxn14089_c0), EC 1.1.1.1
   NAD + cis-3-Chloro-2-propene-1-ol <-> H+ + NADH + cis-3-Chloroallyl aldehyde  (cytosol)
   Genes: Cecum_out_p_ctg_gfa_seq_fa_len_circular__1164390_1166792